Biosynthesis of nucleotide sugars - Pseudoalteromonas sp. SM9913
KEGG pathway psm01250
Organism: Pseudoalteromonas sp. SM9913 (Prokaryotes > Bacteria > other Gammaproteobacteria > Pseudoalteromonas)
Derived from the reference map by orthology, which does not show that the pathway is active here.
Class: Pathway map

## UDP-MurNAc biosynthesis, Fru-6P => UDP-MurNAc (module M00995, complete in this genome)
1. D-Fructose 6-phosphate => D-Glucosamine 6-phosphate. L-Glutamine + D-Fructose 6-phosphate <=> L-Glutamate + D-Glucosamine 6-phosphate (R00768, EC 2.6.1.16). Catalysed by glutamine---fructose-6-phosphate transaminase (isomerizing): glmS (PSM_A3094), PSM_B0133.
2. D-Glucosamine 6-phosphate => alpha-D-Glucosamine 1-phosphate. alpha-D-Glucosamine 1-phosphate <=> D-Glucosamine 6-phosphate (R02060, EC 5.4.2.10). Catalysed by phosphoglucosamine mutase: glmM (PSM_A2173).
3. alpha-D-Glucosamine 1-phosphate => N-Acetyl-alpha-D-glucosamine 1-phosphate. Acetyl-CoA + alpha-D-Glucosamine 1-phosphate <=> CoA + N-Acetyl-alpha-D-glucosamine 1-phosphate (R05332, EC 2.3.1.157). Catalysed by bifunctional UDP-N-acetylglucosamine pyrophosphorylase / glucosamine-1-phosphate N-acetyltransferase: glmU (PSM_A3104).
4. N-Acetyl-alpha-D-glucosamine 1-phosphate => UDP-N-acetyl-alpha-D-glucosamine. UTP + N-Acetyl-alpha-D-glucosamine 1-phosphate <=> Diphosphate + UDP-N-acetyl-alpha-D-glucosamine (R00416, EC 2.7.7.23). Catalysed by bifunctional UDP-N-acetylglucosamine pyrophosphorylase / glucosamine-1-phosphate N-acetyltransferase: glmU.
5. UDP-N-acetyl-alpha-D-glucosamine => UDP-N-acetyl-3-(1-carboxyvinyl)-D-glucosamine. Phosphoenolpyruvate + UDP-N-acetyl-alpha-D-glucosamine <=> UDP-N-acetyl-3-(1-carboxyvinyl)-D-glucosamine + Orthophosphate (R00660, EC 2.5.1.7). Catalysed by UDP-N-acetylglucosamine 1-carboxyvinyltransferase: murA (PSM_A0413).
6. UDP-N-acetyl-3-(1-carboxyvinyl)-D-glucosamine => UDP-N-acetylmuramate. UDP-N-acetylmuramate + NAD+ <=> UDP-N-acetyl-3-(1-carboxyvinyl)-D-glucosamine + NADH + H+ (R03191, EC 1.3.1.98). Catalysed by UDP-N-acetylmuramate dehydrogenase: PSM_A3013. Alternatively: UDP-N-acetylmuramate + NADP+ <=> UDP-N-acetyl-3-(1-carboxyvinyl)-D-glucosamine + NADPH + H+ (R03192, EC 1.3.1.98). Catalysed by UDP-N-acetylmuramate dehydrogenase: PSM_A3013.

## CMP-KDO biosynthesis, ribulose-5P => CMP-KDO (module M00063, complete in this genome)
1. D-Ribulose 5-phosphate => D-Arabinose 5-phosphate. D-Arabinose 5-phosphate <=> D-Ribulose 5-phosphate (R01530, EC 5.3.1.13). Catalysed by arabinose-5-phosphate isomerase: ksdD (PSM_A0405), PSM_A0458.
2. D-Arabinose 5-phosphate => 3-Deoxy-D-manno-octulosonate 8-phosphate. 3-Deoxy-D-manno-octulosonate 8-phosphate + Orthophosphate <=> Phosphoenolpyruvate + D-Arabinose 5-phosphate + H2O (R03254, EC 2.5.1.55). Catalysed by 2-dehydro-3-deoxyphosphooctonate aldolase (KDO 8-P synthase): PSM_A0460, kdsA (PSM_A1964).
3. 3-Deoxy-D-manno-octulosonate 8-phosphate => 3-Deoxy-D-manno-octulosonate. 3-Deoxy-D-manno-octulosonate 8-phosphate + H2O <=> 3-Deoxy-D-manno-octulosonate + Orthophosphate (R03350, EC 3.1.3.45). Catalysed by 3-deoxy-D-manno-octulosonate 8-phosphate phosphatase (KDO 8-P phosphatase): kdsC (PSM_A0404).
4. 3-Deoxy-D-manno-octulosonate => CMP-3-deoxy-D-manno-octulosonate. CTP + 3-Deoxy-D-manno-octulosonate <=> Diphosphate + CMP-3-deoxy-D-manno-octulosonate (R03351, EC 2.7.7.38). Catalysed by 3-deoxy-manno-octulosonate cytidylyltransferase (CMP-KDO synthetase): PSM_A0457, kdsB (PSM_A1630).

## UDP-MurNAc biosynthesis, anhMurNAc => UDP-MurNAc (module M00996, complete in this genome)
1. 1,6-Anhydro-N-acetyl-beta-muramate => N-Acetylmuramic acid 6-phosphate. ATP + 1,6-Anhydro-N-acetyl-beta-muramate + H2O <=> ADP + N-Acetylmuramic acid 6-phosphate (R12755, EC 2.7.1.170). Catalysed by anhydro-N-acetylmuramic acid kinase: PSM_B0154.
2. N-Acetylmuramic acid 6-phosphate => N-Acetylmuramate. N-Acetylmuramic acid 6-phosphate + H2O <=> N-Acetylmuramate + Orthophosphate (R11785, EC 3.1.3.105). Catalysed by N-acetyl-D-muramate 6-phosphate phosphatase: PSM_A1462.
3. N-Acetylmuramate => N-Acetylmuramic acid alpha-1-phosphate. N-Acetylmuramate + ATP <=> N-Acetylmuramic acid alpha-1-phosphate + ADP (R11024, EC 2.7.1.221). Catalysed by N-acetylmuramate 1-kinase: PSM_A2666.
4. N-Acetylmuramic acid alpha-1-phosphate => UDP-N-acetylmuramate. N-Acetylmuramic acid alpha-1-phosphate + UTP <=> UDP-N-acetylmuramate + Diphosphate (R11025, EC 2.7.7.99). Catalysed by N-acetyl-alpha-D-muramate 1-phosphate uridylyltransferase: PSM_A2665.

## UDP-Glc biosynthesis, Glc => UDP-Glc (module M00549, complete in this genome)
1. alpha-D-Glucose => alpha-D-Glucose 6-phosphate. ATP + alpha-D-Glucose <=> ADP + alpha-D-Glucose 6-phosphate (R01786, EC 2.7.1.2). Catalysed by glucokinase: PSM_A1392.
2. alpha-D-Glucose 6-phosphate => D-Glucose 1-phosphate. D-Glucose 1-phosphate <=> alpha-D-Glucose 6-phosphate (R00959, EC 5.4.2.2). Catalysed by phosphoglucomutase: pgm (PSM_A1607).
3. D-Glucose 1-phosphate => UDP-glucose. UTP + D-Glucose 1-phosphate <=> Diphosphate + UDP-glucose (R00289, EC 2.7.7.9). Catalysed by UTP--glucose-1-phosphate uridylyltransferase: PSM_A0461, PSM_A1265, galU (PSM_A2317).

## UDP-ManNAcA biosynthesis, UDP-GlcNAc => UDP-ManNAcA (module M01014, complete in this genome)
1. UDP-N-acetyl-alpha-D-glucosamine <=> UDP-N-acetyl-D-mannosamine (R00420, EC 5.1.3.14). Catalysed by UDP-N-acetylglucosamine 2-epimerase (non-hydrolysing): PSM_A1266.
2. UDP-N-acetyl-D-mannosamine => UDP-N-acetyl-D-mannosaminouronate. UDP-N-acetyl-D-mannosamine + 2 NAD+ + H2O <=> UDP-N-acetyl-D-mannosaminouronate + 2 NADH + 2 H+ (R03317, EC 1.1.1.336). Catalysed by UDP-N-acetyl-D-mannosaminuronic acid dehydrogenase: PSM_A1267.

## ADP-LDmanHep biosynthesis, sedoheptulose-7P => ADP-LDmanHep (module M00064, partly present)
1. Sedoheptulose 7-phosphate <=> D-glycero-beta-D-manno-Heptose 7-phosphate (R05645, EC 5.3.1.28). Catalysed by D-sedoheptulose 7-phosphate isomerase: PSM_A0762.
2. D-glycero-beta-D-manno-Heptose 7-phosphate => D-glycero-beta-D-manno-Heptose 1,7-bisphosphate. ATP + D-glycero-beta-D-manno-Heptose 7-phosphate <=> ADP + D-glycero-beta-D-manno-Heptose 1,7-bisphosphate (R05646, EC 2.7.1.167). Catalysed by D-beta-D-heptose 7-phosphate kinase / D-beta-D-heptose 1-phosphate adenosyltransferase: rfaE (PSM_A0763).
3. D-glycero-beta-D-manno-Heptose 1,7-bisphosphate => D-glycero-beta-D-manno-Heptose 1-phosphate. D-glycero-beta-D-manno-Heptose 1,7-bisphosphate + H2O <=> D-glycero-beta-D-manno-Heptose 1-phosphate + Orthophosphate (R05647, EC 3.1.3.82). Catalysed by D-glycero-D-manno-heptose 1,7-bisphosphate phosphatase: PSM_A0769.
4. D-glycero-beta-D-manno-Heptose 1-phosphate => ADP-D-glycero-beta-D-manno-heptose. ATP + D-glycero-beta-D-manno-Heptose 1-phosphate <=> Diphosphate + ADP-D-glycero-beta-D-manno-heptose (R05644, EC 2.7.7.70). Catalysed by D-beta-D-heptose 7-phosphate kinase / D-beta-D-heptose 1-phosphate adenosyltransferase: rfaE.
5. ADP-D-glycero-beta-D-manno-heptose => ADP-L-glycero-beta-D-manno-heptose. Reaction R05176. No gene is listed for this step.

## dTDP-L-Rha biosynthesis, Glc-1P => dTDP-L-Rha (module M00793, partly present)
1. D-Glucose 1-phosphate => dTDP-glucose. dTTP + D-Glucose 1-phosphate <=> Diphosphate + dTDP-glucose (R02328, EC 2.7.7.24). Catalysed by glucose-1-phosphate thymidylyltransferase: PSM_A0442.
2. dTDP-glucose => dTDP-4-oxo-6-deoxy-D-glucose. dTDP-glucose <=> dTDP-4-oxo-6-deoxy-D-glucose + H2O (R06513, EC 4.2.1.46). Catalysed by dTDP-glucose 4,6-dehydratase: PSM_A0441.
3. dTDP-4-oxo-6-deoxy-D-glucose => dTDP-4-dehydro-beta-L-rhamnose. Reaction R06514. No gene is listed for this step.
4. dTDP-4-dehydro-beta-L-rhamnose => dTDP-L-rhamnose. Reaction R02777. No gene is listed for this step.

## GDP-DDmanHep biosynthesis, sedoheptulose-7P => GDP-DDmanHep (module M01028, partly present)
1. Sedoheptulose 7-phosphate <=> D-glycero-alpha-D-manno-Heptose 7-phosphate (R09769, EC 5.3.1.28). Catalysed by D-sedoheptulose 7-phosphate isomerase: PSM_A0762.
2. D-glycero-alpha-D-manno-Heptose 7-phosphate => D-glycero-alpha-D-manno-Heptose 1,7-bisphosphate. Reaction R09770. No gene is listed for this step.
3. D-glycero-alpha-D-manno-Heptose 1,7-bisphosphate => D-glycero-alpha-D-manno-Heptose 1-phosphate. D-glycero-alpha-D-manno-Heptose 1,7-bisphosphate + H2O <=> D-glycero-alpha-D-manno-Heptose 1-phosphate + Orthophosphate (R09771, EC 3.1.3.83). Catalysed by D-glycero-D-manno-heptose 1,7-bisphosphate phosphatase: PSM_A0769.
4. D-glycero-alpha-D-manno-Heptose 1-phosphate => GDP-D-glycero-alpha-D-manno-heptose. Reaction R09772. No gene is listed for this step.

## GDP-Man biosynthesis, Fru-6P => GDP-Man (module M01000, partly present)
1. D-Fructose 6-phosphate <=> D-Mannose 6-phosphate. D-Mannose 6-phosphate <=> D-Fructose 6-phosphate (R00772, EC 5.3.1.8). Catalysed by mannose-1-phosphate guanylyltransferase / mannose-6-phosphate isomerase: PSM_A3019.
2. D-Mannose 6-phosphate => D-Mannose 1-phosphate. Reaction R01818. No gene is listed for this step.
3. D-Mannose 1-phosphate => GDP-mannose. GTP + D-Mannose 1-phosphate <=> Diphosphate + GDP-mannose (R00885, EC 2.7.7.13). Catalysed by mannose-1-phosphate guanylyltransferase / mannose-6-phosphate isomerase: PSM_A3019.

## Further reactions
  UDP-N-acetyl-alpha-D-glucosamine => UDP-2-acetamido-2,6-dideoxy-beta-L-arabino-hexos-4-ulose. UDP-N-acetyl-alpha-D-glucosamine <=> UDP-2-acetamido-2,6-dideoxy-beta-L-arabino-hexos-4-ulose + H2O (R09697, EC 4.2.1.115). Catalysed by UDP-N-acetylglucosamine 4,6-dehydratase: PSM_A2264.
  UDP-2,4-bis(acetamido)-2,4,6-trideoxy-beta-L-altropyranose => 2,4-Bis(acetamido)-2,4,6-trideoxy-beta-L-altropyranose. UDP-2,4-bis(acetamido)-2,4,6-trideoxy-beta-L-altropyranose + H2O <=> 2,4-Bis(acetamido)-2,4,6-trideoxy-beta-L-altropyranose + UDP (R09834, EC 3.6.1.57). Catalysed by UDP-2,4-diacetamido-2,4,6-trideoxy-beta-L-altropyranose hydrolase: PSM_A2269.
  UDP-glucose <=> UDP-alpha-D-galactose (R00291, EC 5.1.3.2). Catalysed by UDP-glucose 4-epimerase: galE (PSM_A0360).
  D-Glucose 1-phosphate => ADP-glucose. ATP + D-Glucose 1-phosphate <=> Diphosphate + ADP-glucose (R00948, EC 2.7.7.27). Catalysed by glucose-1-phosphate adenylyltransferase: PSM_B0513.
  alpha-D-Glucose 6-phosphate <=> D-Fructose 6-phosphate (R13199, EC 5.3.1.9). Catalysed by glucose-6-phosphate isomerase: pgi (PSM_A1888).
  N-Acetyl-D-glucosamine => N-Acetyl-alpha-D-glucosamine 1-phosphate. N-Acetyl-D-glucosamine + ATP <=> N-Acetyl-alpha-D-glucosamine 1-phosphate + ADP (R08968, EC 2.7.1.162, 2.7.1.-). Catalysed by N-acetylmuramate 1-kinase: PSM_A2666.
  D-Fructose => D-Fructose 6-phosphate. ATP + D-Fructose <=> ADP + D-Fructose 6-phosphate (R00760, EC 2.7.1.4). Catalysed by fructokinase: PSM_B0261.

## Modules complete in this genome
  CMP-KDO biosynthesis, ribulose-5P => CMP-KDO (M00063)
  UDP-Glc biosynthesis, Glc => UDP-Glc (M00549)
  UDP-GlcNAc biosynthesis, prokaryotes, Fru-6P => UDP-GlcNAc (M00909)
  UDP-MurNAc biosynthesis, Fru-6P => UDP-MurNAc (M00995)
  UDP-ManNAcA biosynthesis, UDP-GlcNAc => UDP-ManNAcA (M01014)
  UDP-MurNAc biosynthesis, anhMurNAc => UDP-MurNAc (M00996)
